1262943.0 (lanl/friendlyNets): Folate biosynthesis
Organism: Roseburia sp. CAG:197
11 reactions and 7 genes.
The model file names no subsystems; reactions are grouped by the subsystem or pathway that their identifiers have in BiGG, VMH, KEGG or MetaCyc, so a group may be only a fragment of its pathway.

reaction | equation | compartment | EC | gene rule | PMID
rxn02504_c0: 2-amino-4-hydroxy-6-(D-erythro-1,2,3-trihydroxypropyl)-7,8-dihydropteridine glycolaldehyde-lyase | Dihydroneopterin ⇌ Glycolaldehyde + 6-hydroxymethyl dihydropterin | cytosol | 4.1.2.25 | CDA24927.1 | -
rxn02503_c0: ATP:2-amino-4-hydroxy-6-hydroxymethyl-7,8-dihydropteridine 6'-pyrophosphotransferase | ATP + 6-hydroxymethyl dihydropterin → AMP + H+ + 2-Amino-4-hydroxy-6-hydroxymethyl-7-8-dihydropteridinediphosphate | cytosol | 2.7.6.3 | CDA24927.1 | -
rxn02201_c0: 2-amino-4-hydroxy-6-hydroxymethyl-7,8-dihydropteridine-diphosphate:4-aminobenzoate 2-amino-4-hydroxydihydropteridine-6-methenyltransferase | ABEE + 2-Amino-4-hydroxy-6-hydroxymethyl-7-8-dihydropteridinediphosphate → PPi + H+ + Dihydropteroate | cytosol | 2.5.1.15 | CDA24928.1 or CDA24927.1 | -
rxn02200_c0: 2-amino-4-hydroxy-6-hydroxymethyl-7,8-dihydropteridine:4-aminobenzoate 2-amino-4-hydroxydihydropteridine-6-methenyltransferase | ABEE + 6-hydroxymethyl dihydropterin ⇌ H2O + Dihydropteroate | cytosol | 2.5.1.15 | CDA24928.1 or CDA24927.1 | -
rxn01603_c0: 7,8-dihydropteroate:L-glutamate ligase (ADP-forming) | ATP + L-Glutamate + Dihydropteroate → ADP + Phosphate + H+ + Dihydrofolate | cytosol | 6.3.2.12, 6.3.2.17 | (CDA24930.1 or CDA24822.1) and (CDA24930.1 or CDA24822.1) | -
rxn00302_c0: GTP 8,9-hydrolase | H2O + GTP → Formamidopyrimidine nucleoside triphosphate | cytosol | 3.5.4.16 | CDA24929.1 or CDA23926.1 | -
rxn03419_c0: formamidopyrimidine nucleoside triphosphate amidohydrolase | Formamidopyrimidine nucleoside triphosphate + H2O ⇌ 2,5-Diaminopyrimidine nucleoside triphosphate + Formate + H+ | cytosol | 3.5.4.16 | CDA24929.1 or CDA23926.1 | -
rxn03421_c0: 2,5-Diaminopyrimidine nucleoside triphosphate mutase | 2,5-Diaminopyrimidine nucleoside triphosphate ⇌ 2,5-Diamino-6-(5'-triphosphoryl-3',4'-trihydroxy-2'-oxopentyl)- amino-4-oxopyrimidine | cytosol | 3.5.4.16 | CDA24929.1 or CDA23926.1 | -
rxn03174_c0: 2-Amino-4-hydroxy-6-(erythro-1,2,3-trihydroxypropyl) dihydropteridine triphosphate hydrolase | 2,5-Diamino-6-(5'-triphosphoryl-3',4'-trihydroxy-2'-oxopentyl)- amino-4-oxopyrimidine → 7,8-Dihydroneopterin 3'-triphosphate + H2O | cytosol | 3.5.4.16 | CDA24929.1 or CDA23926.1 | -
rxn00689_c0: Tetrahydrofolate:L-glutamate gamma-ligase (ADP-forming) | ATP + L-Glutamate + Tetrahydrofolate → THF-L-glutamate + ADP + Phosphate + H+ | cytosol | 6.3.2.17 | CDA24930.1 or CDA24822.1 | -
rxn07436_c0: 7-aminomethyl-7-carbaguanine:NADP+ oxidoreductase | Base Q + 2 NADP ⇌ 7-Cyano-7-deazaguanine + 2 NADPH + 3 H+ | cytosol | 1.7.1.13 | CDA23928.1 | -